One subsystem of AGORA2 Salmonella enterica subsp enterica serovar Enteritidis str 77 1427, a genome-scale metabolic model of Salmonella enterica subsp enterica serovar Enteritidis str 77 1427, version 2.01: 24 reactions and 33 genes.

- Aminoacetaldehyde + H2O + NAD+ ⇌ Glycine + 2 H+ + NADH in the cytosol. aldehyde dehydrogenase (aminoacetaldehyde, nad[c]) (EC 1.2.1.3), encoded by SEEE1427_RS00530.
- CO2 + NADH + Succinyl-CoA → 2-Oxoglutarate + CoA + NAD+ in the cytosol. 2-Oxogluterate synthase (EC 1.2.4.2, 1.8.1.4, 2.3.1.61), encoded by SEEE1427_RS11260 or SEEE1427_RS11265.
- D-Glyceraldehyde + H+ + NADH ⇌ Glycerol + NAD+ in the cytosol. alcohol dehydrogenase (glycerol) (EC 1.1.1.1), encoded by SEEE1427_RS07105 or SEEE1427_RS14400 or SEEE1427_RS15455.
- H2O + (S)-lactaldehyde + NAD+ → 2 H+ + L-lactate + NADH in the cytosol. Lactaldehyde Dehydrogenase (EC 1.2.1.22), encoded by SEEE1427_RS03290 or SEEE1427_RS05040.
- 2 Ferricytochrome c + L-lactate → 2 Ferrocytochrome C + 2 H+ + Pyruvate in the cytosol. L-Lactate dehydrogenase, irreversible, encoded by SEEE1427_RS03360.
- D-lactate + NAD+ ⇌ H+ + NADH + Pyruvate in the cytosol. D-Lactate Dehydrogenase (EC 1.1.1.28), encoded by SEEE1427_RS15030 or SEEE1427_RS18720.
- CoA + Pyruvate → Acetyl-CoA + Formate in the cytosol. pyruvate formate lyase (EC 2.3.1.54), encoded by (SEEE1427_RS11810 or SEEE1427_RS12280 or SEEE1427_RS01100 or SEEE1427_RS05410) or (SEEE1427_RS11815 or SEEE1427_RS05415 or SEEE1427_RS12265).
- Acetaldehyde + CoA + NAD+ ⇌ Acetyl-CoA + H+ + NADH in the cytosol. acetaldehyde dehydrogenase (acetylating) (EC 1.2.1.10), encoded by SEEE1427_RS14400 or SEEE1427_RS20185.
- Acetyl-CoA + Carboxybiotin-carboxyl-carrier protein → Holocarboxylase (biotin covalent bound to Lys residue of apoC) + Malonyl-CoA in the cytosol. Acetyl-CoA:carbon-dioxide ligase (ADP-forming) (EC 6.4.1.2), encoded by SEEE1427_RS19670 and SEEE1427_RS08930.
- Acetyl-CoA + CO2 + Reduced ferredoxin ⇌ CoA + Oxidized ferredoxin + H+ + Pyruvate in the cytosol. Pyruvate-flavodoxin oxidoreductase (EC 1.2.7.-) (EC 1.2.7.1), encoded by SEEE1427_RS15010.
- H2O + Pyruvate + Ubiquinone-8 → Acetate + CO2 + Ubiquinol-8 in the cytosol. pyruvate oxidase (EC 1.2.2.2), encoded by SEEE1427_RS12090.
- Acetate + ATP ⇌ Acetyl phosphate + ADP in the cytosol. acetate kinase (EC 2.7.2.1), encoded by SEEE1427_RS19520 or SEEE1427_RS01105.
- Acetyl phosphate + H2O → Acetate + H+ + phosphate in the cytosol. acylphosphatase (2) (EC 3.6.1.7), encoded by SEEE1427_RS12630.
- Acetyl-CoA + phosphate ⇌ Acetyl phosphate + CoA in the cytosol. phosphotransacetylase (EC 2.3.1.8), encoded by SEEE1427_RS19525.
- H+ + Pyruvate → Acetaldehyde + CO2 in the cytosol. pyruvate decarboxylase (EC 4.1.1.1), encoded by SEEE1427_RS19890.
- L-lactate + Ubiquinone-8 → Pyruvate + Ubiquinol-8 in the cytosol. L-Lactate dehydrogenase (ubiquinone) (EC 1.1.2.3), encoded by SEEE1427_RS03360.
- L-lactate + Menaquinone 8 → Menaquinol 8 + Pyruvate in the cytosol. L-Lactate dehydrogenase (menaquinone) (EC 1.1.2.3), encoded by SEEE1427_RS03360.
- L-malate + NADP+ → CO2 + NADPH + Pyruvate in the cytosol. Malic Enzyme (NADP) (EC 1.1.1.40), encoded by SEEE1427_RS20225.
- Dihydroxyacetone phosphate → methylglyoxal + phosphate in the cytosol. Methylglyoxal Synthase (EC 4.2.3.3), encoded by SEEE1427_RS12595.
- Reduced glutathione + methylglyoxal → (R)-S-lactoylglutathionate(1-) in the cytosol. Lactoylglutathione Lyase (EC 4.4.1.5), encoded by SEEE1427_RS16105.
- H2O + (R)-S-lactoylglutathionate(1-) → Reduced glutathione + H+ + D-lactate in the cytosol. Hydroxyacylglutathione Hydrolase (EC 3.1.2.6), encoded by SEEE1427_RS09075.
- 2 Ferricytochrome c + D-lactate → 2 Ferrocytochrome C + 2 H+ + Pyruvate in the cytosol. D-Lactate dehydrogenase irreversible (EC 1.1.2.4, 1.1.2.5), encoded by SEEE1427_RS18720 or SEEE1427_RS15030.
- D-lactate + Ubiquinone-8 → Pyruvate + Ubiquinol-8 in the cytosol. D-lactate dehydrogenase (EC 1.1.2.4), encoded by SEEE1427_RS15030 or SEEE1427_RS18720.
- H+ + Oxaloacetate + phosphate ⇌ CO2 + H2O + Phosphoenolpyruvate in the cytosol. phosphoenolpyruvate carboxylase, reversible (EC 4.1.1.31), encoded by SEEE1427_RS05435.

Genes: SEEE1427_RS00530, SEEE1427_RS14400, SEEE1427_RS20185, SEEE1427_RS19670, SEEE1427_RS08930, SEEE1427_RS19520, SEEE1427_RS01105, SEEE1427_RS12630, SEEE1427_RS11260, SEEE1427_RS11265, SEEE1427_RS07105, SEEE1427_RS15455, SEEE1427_RS18720, SEEE1427_RS15030, SEEE1427_RS09075, SEEE1427_RS03290, SEEE1427_RS05040, SEEE1427_RS16105, SEEE1427_RS03360, SEEE1427_RS20225, SEEE1427_RS12595, SEEE1427_RS11810, SEEE1427_RS12280, SEEE1427_RS01100, SEEE1427_RS05410, SEEE1427_RS11815, SEEE1427_RS05415, SEEE1427_RS12265, SEEE1427_RS15010, SEEE1427_RS12090, SEEE1427_RS05435, SEEE1427_RS19525, SEEE1427_RS19890

Subsystem: Pyruvate metabolism